Transport, Outer Membrane Porin in Atopobium rimae ATCC 49626
Subsystem of EMBL GEMs Atopobium rimae ATCC 49626, a genome-scale metabolic model of Atopobium rimae ATCC 49626. It holds 25 reactions and 1 gene.
The model file names no subsystems; reactions are grouped by the subsystem or pathway that their identifiers have in BiGG, VMH, KEGG or MetaCyc, so a group may be only a fragment of its pathway.

- (R)-Propane-1,2-diol [extracellular space] <-> (R)-Propane-1,2-diol [periplasm]. (R)-Propane-1,2-diol transport via diffusion (extracellular to periplasm), no gene assigned.
- 2,3-diaminopropionate [extracellular space] <-> 2,3-diaminopropionate [periplasm]. 2,3-diaminopropionate transport via diffusion, no gene assigned.
- L-alanine-D-glutamate-meso-2,6-diaminoheptanedioate [extracellular space] <-> L-alanine-D-glutamate-meso-2,6-diaminoheptanedioate [periplasm]. LalaDgluMdap (tripeptide) transport via diffusion (extracellular to periplasm), no gene assigned.
- L-alanine-D-glutamate-meso-2,6-diaminoheptanedioate-D-alanine [extracellular space] <-> L-alanine-D-glutamate-meso-2,6-diaminoheptanedioate-D-alanine [periplasm]. LalaDgluMdapDala (pentapeptide) transport via diffusion (extracellular to periplasm), no gene assigned.
- Adenine [extracellular space] <-> Adenine [periplasm]. Adenine transport via diffusion (extracellular to periplasm), no gene assigned.
- N-Acetyl-D-glucosamine(anhydrous)N-Acetylmuramic acid [extracellular space] <-> N-Acetyl-D-glucosamine(anhydrous)N-Acetylmuramic acid [periplasm]. GlcNAc-anhMurNAc transport via diffusion (extracellular to periplasm), no gene assigned.
- L-Ascorbate [extracellular space] <-> L-Ascorbate [periplasm]. L-ascorbate transport via diffusion (extracellular to periplasm), no gene assigned.
- Cadmium [extracellular space] <-> Cadmium [periplasm]. Cadmium (Cd+2) transport via diffusion (extracellular to periplasm), no gene assigned.
- Cys-Gly [extracellular space] <-> Cys-Gly [periplasm]. L-Cysteinylglycine transport via diffusion (extracellular to periplasm), no gene assigned.
- Chloride [extracellular space] <-> Chloride [periplasm]. Chloride (Cl-1) transport via diffusion (extracellular to periplasm), no gene assigned.
- D-Alanine [extracellular space] <-> D-Alanine [periplasm]. D-Alanine transport via diffusion (extracellular to periplasm), no gene assigned.
- D Arabinose [extracellular space] <-> D Arabinose [periplasm]. D-arabinose transport via diffusion (extracellular to periplasm), encoded by ATORI0001_RS01890 [WP_003148535_1].
- D-Fructuronate [extracellular space] <-> D-Fructuronate [periplasm]. D-fructuronate transport via diffusion (extracellular), no gene assigned.
- Beta D-Galactose [extracellular space] <-> Beta D-Galactose [periplasm]. Beta D-galactose transport via diffusion (extracellular to periplasm), no gene assigned.
- D-Glucose [extracellular space] <-> D-Glucose [periplasm]. Glucose transport via diffusion (extracellular to periplasm), no gene assigned.
- D-Glucuronate [extracellular space] <-> D-Glucuronate [periplasm]. D-glucuronat transport via diffusion (extracellular to periplasm), no gene assigned.
- H2O [extracellular space] <-> H2O [periplasm]. H2O transport via diffusion (extracellular to periplasm), spontaneous (no gene).
- Potassium [extracellular space] <-> Potassium [periplasm]. Potassium transport via diffusion (extracellular to periplasm), no gene assigned.
- Magnesium [extracellular space] <-> Magnesium [periplasm]. Magnesium (Mg+2) transport via diffusion (extracellular to periplasm), no gene assigned.
- Ammonium [extracellular space] <-> Ammonium [periplasm]. Ammonia transport via diffusion (extracellular to periplasm), spontaneous (no gene).
- Nitrite [extracellular space] <-> Nitrite [periplasm]. Nitrite transport via diffusion (extracellular to periplasm), no gene assigned.
- Phosphate [extracellular space] <-> Phosphate [periplasm]. Phosphate transport via diffusion (extracellular to periplasm), no gene assigned.
- Pyridoxamine [extracellular space] <-> Pyridoxamine [periplasm]. Pyridoxamine transport via diffusion (extracellular), no gene assigned.
- D-Ribose [extracellular space] <-> D-Ribose [periplasm]. Ribose transport via diffusion (extracellular to periplasm), no gene assigned.
- Succinate [extracellular space] <-> Succinate [periplasm]. Succinate transport via diffusion (extracellular to periplasm), no gene assigned.